One subsystem of AGORA2 Streptococcus mitis bv 2 str SK95, a genome-scale metabolic model of Streptococcus mitis bv 2 str SK95, version 2.01: 26 reactions and 28 genes.

1. 4-amino-4-deoxychorismate synthase, EC 2.6.1.85
   chorismate + L-glutamine -> 4-amino-4-deoxychorismate + L-glutamate  (cytosol)
   Genes: HMPREF9965_RS04500 or HMPREF9965_RS04500 or HMPREF9965_RS07010

2. 4-aminobenzoate synthase, EC 4.1.3.38
   4-amino-4-deoxychorismate -> 4-Aminobenzoate + proton + Pyruvate  (cytosol)
   Genes: HMPREF9965_RS07010 or WP_001291672.1

3. dihydropteroate synthase, EC 2.5.1.15
   2-Amino-4-hydroxy-6-hydroxymethyl-7,8-dihydropteridine + 4-Aminobenzoate -> Dihydropteroate + Water  (cytosol)
   Genes: (WP_000066041.1 or HMPREF9965_RS07945) or WP_004243322.1

4. dihydrofolate synthase, EC 6.3.2.12
   ATP + Dihydropteroate + L-glutamate -> ADP + 7,8-Dihydrofolate + proton + hydrogenphosphate  (cytosol)
   Genes: (HMPREF9965_RS07940 or HMPREF9965_RS10755) and (HMPREF9965_RS07940 or HMPREF9965_RS10755 or WP_000464321.1 or WP_004243648.1)

5. dihydrofolate reductase, EC 1.5.1.3
   7,8-Dihydrofolate + Nicotinamide adenine dinucleotide phosphate <-> Folate + Nicotinamide adenine dinucleotide phosphate - reduced  (cytosol)
   Genes: WP_000162500.1 or HMPREF9965_RS10155 or HMPREF9965_RS06465

6. Dihydrofolate Reductase, EC 1.5.1.3
   7,8-Dihydrofolate + proton + Nicotinamide adenine dinucleotide phosphate - reduced <-> Nicotinamide adenine dinucleotide phosphate + 5,6,7,8-Tetrahydrofolate  (cytosol)
   Genes: HMPREF9965_RS06465 or WP_000162500.1 or HMPREF9965_RS10155

7. 5-Formyltetrahydrofolate:L-glutamate N-formiminotransferase
   5-formyltetrahydrofolate(2-) + L-glutamate <-> proton + N-Formyl-L-glutamate + 5,6,7,8-Tetrahydrofolate  (cytosol)
   Genes: HMPREF9965_RS10015 or WP_000163657.1

8. TetrahydrofolateL-glutamate gamma-ligase (ADP-forming), EC 6.3.2.17
   ATP + L-glutamate + 5,6,7,8-Tetrahydrofolate -> ADP + proton + hydrogenphosphate + Tetrahydrofolyl-[Glu](2)  (cytosol)
   Genes: (HMPREF9965_RS10755 or HMPREF9965_RS07940) and (WP_004243648.1 or HMPREF9965_RS10755 or HMPREF9965_RS07940 or WP_000464321.1)

9. Formate-Tetrahydrofolate Ligase, EC 6.3.2.17
   ATP + Formate + 5,6,7,8-Tetrahydrofolate -> 10-Formyltetrahydrofolate + ADP + hydrogenphosphate  (cytosol)
   Genes: HMPREF9965_RS08965 or WP_000845301.1

10. Folylpolyglutamate Synthetase (10Fthf), EC 6.3.2.17
   10-Formyltetrahydrofolate + ATP + 4 L-glutamate -> 10-formyltetrahydrofolate-[Glu](5) + ADP + 3 Water + proton + hydrogenphosphate  (cytosol)
   Genes: (HMPREF9965_RS07940 or HMPREF9965_RS10755) and (WP_000464321.1 or HMPREF9965_RS10755 or HMPREF9965_RS07940 or WP_004243648.1)

11. Methenyltetrahydrofolate Cyclohydrolase, EC 3.5.4.9
   Water + 5,10-Methenyltetrahydrofolate <-> 10-Formyltetrahydrofolate + proton  (cytosol)
   Genes: (WP_000845301.1 or HMPREF9965_RS08965) or (HMPREF9965_RS09650 and HMPREF9965_RS09650)

12. Glutamate formiminotransferase (EC 2.1.2.5) @ Glutamate formyltransferase
   5-Formiminotetrahydrofolate + L-glutamate <-> N-Formimidoyl-L-glutamate + proton + 5,6,7,8-Tetrahydrofolate  (cytosol)
   Genes: HMPREF9965_RS10015 or WP_000163657.1

13. Glycine Cleavage System, EC 2.1.2.10
   Glycine + Nicotinamide adenine dinucleotide + 5,6,7,8-Tetrahydrofolate -> Carbon dioxide + 5,10-Methylenetetrahydrofolate + Nicotinamide adenine dinucleotide - reduced + Ammonium  (cytosol)
   Genes: HMPREF9965_RS10390 or WP_000717493.1

14. methylenetetrahydrofolate reductase NADPH2, EC 1.5.1.20
   5-Methyltetrahydrofolate + Nicotinamide adenine dinucleotide phosphate <-> 2 proton + 5,10-Methylenetetrahydrofolate + Nicotinamide adenine dinucleotide phosphate - reduced  (cytosol)
   Genes: HMPREF9965_RS10135

15. Methylenetetrahydrofolate Dehydrogenase (NADP), EC 1.5.1.5
   5,10-Methylenetetrahydrofolate + Nicotinamide adenine dinucleotide phosphate <-> 5,10-Methenyltetrahydrofolate + Nicotinamide adenine dinucleotide phosphate - reduced  (cytosol)
   Genes: HMPREF9965_RS09650 and HMPREF9965_RS09650

16. aminomethyltransferase
   5-formyltetrahydrofolate(2-) + proton <-> Water + 5,10-Methenyltetrahydrofolate  (cytosol)
   Genes: WP_000717493.1 or HMPREF9965_RS10390

17. rxn03005
   N2-Formyl-N1-(5-phospho-D-ribosyl)glycinamide + 2 proton + 5,6,7,8-Tetrahydrofolate <-> N1-(5-Phospho-D-ribosyl)glycinamide + Water + 5,10-Methenyltetrahydrofolate  (cytosol)
   Genes: WP_000717493.1 or HMPREF9965_RS10390

18. dihydropteroate synthase, EC 2.5.1.15
   2-Amino-4-hydroxy-6-hydroxymethyl-7,8-dihydropteridine diphosphate + 4-Aminobenzoate -> Dihydropteroate + Diphosphate  (cytosol)
   Genes: (HMPREF9965_RS07945 or WP_000066041.1) or WP_004243322.1

19. Meso-diaminopimelate D-dehydrogenase, EC 1.4.1.16
   meso-2,6-Diaminoheptanedioate + Water + Nicotinamide adenine dinucleotide phosphate <-> proton + L-2-Amino-6-oxopimelate + Nicotinamide adenine dinucleotide phosphate - reduced + Ammonium  (cytosol)
   Genes: WP_000199513.1

20. dihydroneopterin aldolase, EC 4.1.2.25
   Dihydroneopterin -> 2-Amino-4-hydroxy-6-hydroxymethyl-7,8-dihydropteridine + glycolaldehyde  (cytosol)
   Genes: HMPREF9965_RS07930

21. 2-amino-4-hydroxy-6-hydroxymethyldihydropteridine diphosphokinase, EC 2.7.6.3
   2-Amino-4-hydroxy-6-hydroxymethyl-7,8-dihydropteridine + ATP -> 2-Amino-4-hydroxy-6-hydroxymethyl-7,8-dihydropteridine diphosphate + AMP + proton  (cytosol)
   Genes: WP_000372550.1 or HMPREF9965_RS07930

22. 5-Formethyltetrahydrofolate Cyclo-Ligase, EC 6.3.3.2
   5-formyltetrahydrofolate(2-) + ATP -> ADP + 5,10-Methenyltetrahydrofolate + hydrogenphosphate  (cytosol)
   Genes: (HMPREF9965_RS03555 or WP_000642764.1) or WP_000862855.1

23. GTP 7, 8-8, 9-Dihydrolase, EC 3.5.4.16
   GTP + Water -> Formamidopyrimidine nucleoside triphosphate  (cytosol)
   Genes: HMPREF9965_RS07935

24. Formamidopyrimidine Nucleoside Triphosphate 7, 8-8, 9-Dihydrolase, EC 3.5.4.16
   Formamidopyrimidine nucleoside triphosphate + Water -> 2,5-Diaminopyrimidine nucleoside triphosphate + Formate + proton  (cytosol)
   Genes: HMPREF9965_RS07935

25. GTP 7, 8-8, 9-Dihydrolase, EC 3.5.4.16
   2,5-Diaminopyrimidine nucleoside triphosphate -> 2,5-Diamino-6-(5-triphosphoryl-3,4-trihydroxy-2-oxopentyl)- amino-4-oxopyrimidine  (cytosol)
   Genes: HMPREF9965_RS07935

26. 2-Amino-4-Hydroxy-6- (Erythro-1, 2, 3-Trihydroxypropyl) Dihydropteridine Triphosphate 7, 8-8, 9-Dihydrolase, EC 3.5.4.16
   7,8-dihydroneopterin 3-triphosphate(4-) + Water -> 2,5-Diamino-6-(5-triphosphoryl-3,4-trihydroxy-2-oxopentyl)- amino-4-oxopyrimidine  (cytosol)
   Genes: HMPREF9965_RS07935

Subsystem: Folate metabolism